One subsystem of AGORA2 Acinetobacter baumannii OIFC189, a genome-scale metabolic model of Acinetobacter baumannii OIFC189, version 2.01: 4 reactions and 3 genes.

1. salicylate,NADH:oxygen oxidoreductase, EC 1.14.13.1
   4-Hydroxymethylsalicylate + 2 H+ + NADH + O2 => 4-Hydroxymethylcatechol + CO2 + H2O + NAD+  (cytosol)
   Genes: ACIN5189_RS24155 or ACIN5189_RS17415
   MetaNetX MNXR74932

2. salicylate,NADH:oxygen oxidoreductase, EC 1.14.13.1
   2 H+ + m-Cresotic acid + NADH + O2 => 4-Methylcatechol + CO2 + H2O + NAD+  (cytosol)
   Genes: ACIN5189_RS17415 or ACIN5189_RS24155
   MetaNetX MNXR60327

3. Acetyl-CoA:acetoacetyl-CoA transferase, alpha subunit (EC 2.8.3.8), EC 2.8.3.-
   Naphthyl-2-methyl-succinic acid + Succinyl-CoA <=> Naphthyl-2-methyl-succinyl-CoA + Succinate  (cytosol)
   Genes: ACIN5189_RS08700 and unknown gene
   MetaNetX MNXR74912

4. salicylate,NADH:oxygen oxidoreductase, EC 1.14.13.1
   3-Methylsalicylate + 2 H+ + NADH + O2 => 3-Methylcatechol + CO2 + H2O + NAD+  (cytosol)
   Genes: ACIN5189_RS17415 or ACIN5189_RS24155
   MetaNetX MNXR60320

Subsystem: Naphthalene degradation